Folate metabolism in Escherichia coli O157:H7 str. Sakai
Subsystem of AGORA 1.03 Escherichia coli O157:H7 str. Sakai, a genome-scale metabolic model of Escherichia coli O157:H7 str. Sakai. It holds 27 reactions and 21 genes.

reaction | equation | compartment | EC | gene rule | PMID
4-amino-4-deoxychorismate synthase | chorismate + L-glutamine => 4-amino-4-deoxychorismate + L-glutamate(1-) | cytosol | 2.6.1.85 | 386585.9.peg.1934 or 386585.9.peg.2642 or 386585.9.peg.4395 | -
4-aminobenzoate synthase | 4-amino-4-deoxychorismate => 4-Aminobenzoate + H+ + pyruvate | cytosol | 4.1.3.38 | 386585.9.peg.1574 | -
dihydropteroate synthase | 2-Amino-4-hydroxy-6-hydroxymethyl-7,8-dihydropteridine + 4-Aminobenzoate => Dihydropteroate + H2O | cytosol | - | 386585.9.peg.4235 | -
dihydrofolate synthase | ATP + Dihydropteroate + L-glutamate(1-) => ADP + 7,8-Dihydrofolate + H+ + phosphate | cytosol | 6.3.2.12, 6.3.2.17 | 386585.9.peg.3339 | -
dihydrofolate reductase | 7,8-Dihydrofolate + NADP+ <=> Folate + NADPH | cytosol | - | 386585.9.peg.150 or 386585.9.peg.2422 | -
Dihydrofolate Reductase | 7,8-Dihydrofolate + H+ + NADPH <=> NADP+ + 5,6,7,8-Tetrahydrofolate | cytosol | 1.5.1.3 | 386585.9.peg.150 or 386585.9.peg.2422 | -
Folylpolyglutamate Synthetase | ATP + 4 L-glutamate(1-) + 5,6,7,8-Tetrahydrofolate => pentaglutamyl folate (THF) + ADP + 3 H2O + H+ + phosphate | cytosol | - | 386585.9.peg.2786 | -
TetrahydrofolateL-glutamate gamma-ligase (ADP-forming) | ATP + L-glutamate(1-) + 5,6,7,8-Tetrahydrofolate => ADP + H+ + phosphate + Tetrahydrofolyl-[Glu](2) | cytosol | 6.3.2.17 | 386585.9.peg.3339 | -
dihydropteroate synthase | 4-Aminobenzoate + 6-hydroxymethyl-dihydropterin pyrophosphate => Dihydropteroate + Diphosphate | cytosol | 2.5.1.15 | 386585.9.peg.3630 | -
dihydropteroate synthase | 2-Amino-4-hydroxy-6-hydroxymethyl-7,8-dihydropteridine diphosphate + 4-Aminobenzoate => Dihydropteroate + Diphosphate | cytosol | 2.5.1.15 | 386585.9.peg.4235 | -
Folylpolyglutamate Synthetase (10Fthf) | 10-Formyltetrahydrofolate + ATP + 4 L-glutamate(1-) => 10-formyltetrahydrofolate-[Glu](5) + ADP + 3 H2O + H+ + phosphate | cytosol | - | 386585.9.peg.3339 | -
alkaline phosphatase (Dihydroneopterin) | 7,8-dihydroneopterin 3-triphosphate(4-) + 3 H2O => Dihydroneopterin + 2 H+ + 3 phosphate | cytosol | 3.1.3.1 | 386585.9.peg.529 | -
dihydroneopterin aldolase | Dihydroneopterin => 2-Amino-4-hydroxy-6-hydroxymethyl-7,8-dihydropteridine + glycolaldehyde | cytosol | - | 386585.9.peg.4110 | -
2-amino-4-hydroxy-6-hydroxymethyldihydropteridine diphosphokinase | 2-Amino-4-hydroxy-6-hydroxymethyl-7,8-dihydropteridine + ATP => 2-Amino-4-hydroxy-6-hydroxymethyl-7,8-dihydropteridine diphosphate + AMP + H+ | cytosol | - | 386585.9.peg.245 | -
dihydroneopterin aldolase | Dihydroneopterin => 6-hydroxymethyl dihydropterin + glycolaldehyde | cytosol | - | 386585.9.peg.3506 | -
6-hydroxymethyl-dihydropterin pyrophosphokinase | 6-hydroxymethyl dihydropterin + ATP => 6-hydroxymethyl-dihydropterin pyrophosphate + AMP + H+ | cytosol | 2.7.6.3 | 386585.9.peg.262 | -
Dihydroneopterin triphosphate pyrophosphatase | 7,8-dihydroneopterin 3-triphosphate(4-) + H2O => Dihydroneopterin monophosphate + H+ + Diphosphate | cytosol | 3.6.1.67 | 386585.9.peg.2699 | -
5-Formethyltetrahydrofolate Cyclo-Ligase | 5-formyltetrahydrofolate(2-) + ATP => ADP + 5,10-Methenyltetrahydrofolate + phosphate | cytosol | 6.3.3.2 | 386585.9.peg.3947 | -
Methenyltetrahydrofolate Cyclohydrolase | H2O + 5,10-Methenyltetrahydrofolate <=> 10-Formyltetrahydrofolate + H+ | cytosol | 1.5.1.15, 3.5.4.9 | 386585.9.peg.698 | -
formyltetrahydrofolate deformylase | 10-Formyltetrahydrofolate + H2O => Formate + H+ + 5,6,7,8-Tetrahydrofolate | cytosol | 3.5.1.10 | 386585.9.peg.1834 | -
Methylenetetrahydrofolate Dehydrogenase (NADP) | 5,10-Methylenetetrahydrofolate + NADP+ <=> 5,10-Methenyltetrahydrofolate + NADPH | cytosol | 1.5.1.5 | 386585.9.peg.698 | -
methylenetetrahydrofolate reductase NADPH2 | 5-Methyltetrahydrofolate + NADP+ <=> 2 H+ + 5,10-Methylenetetrahydrofolate + NADPH | cytosol | - | 386585.9.peg.5094 | -
5-Methyltetrahydrofolate:NAD+ Oxidoreductase / Ec:1.5.1.20 | 5-Methyltetrahydrofolate + NAD+ <=> 2 H+ + 5,10-Methylenetetrahydrofolate + NADH | cytosol | - | 386585.9.peg.5094 | -
GTP 7, 8-8, 9-Dihydrolase | GTP + H2O => Formamidopyrimidine nucleoside triphosphate | cytosol | 3.5.4.16 | 386585.9.peg.3173 | -
Formamidopyrimidine Nucleoside Triphosphate 7, 8-8, 9-Dihydrolase | Formamidopyrimidine nucleoside triphosphate + H2O => 2,5-Diaminopyrimidine nucleoside triphosphate + Formate + H+ | cytosol | 3.5.4.16 | 386585.9.peg.3173 | -
GTP 7, 8-8, 9-Dihydrolase | 2,5-Diaminopyrimidine nucleoside triphosphate => 2,5-Diamino-6-(5-triphosphoryl-3,4-trihydroxy-2-oxopentyl)- amino-4-oxopyrimidine | cytosol | 3.5.4.16 | 386585.9.peg.3173 | -
2-Amino-4-Hydroxy-6- (Erythro-1, 2, 3-Trihydroxypropyl) Dihydropteridine Triphosphate 7, 8-8, 9-Dihydrolase | 7,8-dihydroneopterin 3-triphosphate(4-) + H2O => 2,5-Diamino-6-(5-triphosphoryl-3,4-trihydroxy-2-oxopentyl)- amino-4-oxopyrimidine | cytosol | 3.5.4.16 | 386585.9.peg.3173 | -